Results_151015_negative_control_0.25_iMM904_NADcorrected_1127_FTHFLm (tlawrence3/Tasmanian-Devil): Oxidative Phosphorylation
Organism: Saccharomyces cerevisiae S288C
7 reactions and 29 genes.
The model file names no subsystems; reactions are grouped by the subsystem or pathway that their identifiers have in BiGG, VMH, KEGG or MetaCyc, so a group may be only a fragment of its pathway.

- 4 Ferrocytochrome_c [mitochondrion] + 6 H [mitochondrion] + O2 [mitochondrion] → 4 Ferricytochrome_c [mitochondrion] + 2 H2O [mitochondrion] + 6 H [cytosol]. Cytochrome c oxidase  mitochondrial, encoded by ((COX1 [Q0045] and COX2 [Q0250] and COX3 [Q0275] and COX9 [YDL067C] and COX4 [YGL187C] and COX13 [YGL191W] and COX6 [YHR051W] and COX12 [YLR038C] and COX8 [YLR395C] and COX7 [YMR256C] and COX5A [YNL052W]) and CYC7 [YEL039C]) or ((COX1 [Q0045] and COX2 [Q0250] and COX3 [Q0275] and COX9 [YDL067C] and COX4 [YGL187C] and COX13 [YGL191W] and COX6 [YHR051W] and COX12 [YLR038C] and COX8 [YLR395C] and COX7 [YMR256C] and COX5A [YNL052W]) and CYC1 [YJR048W]) or ((COX1 [Q0045] and COX2 [Q0250] and COX3 [Q0275] and COX9 [YDL067C] and COX4 [YGL187C] and COX13 [YGL191W] and COX6 [YHR051W] and COX5B [YIL111W] and COX12 [YLR038C] and COX8 [YLR395C] and COX7 [YMR256C]) and CYC1 [YJR048W]) or ((COX1 [Q0045] and COX2 [Q0250] and COX3 [Q0275] and COX9 [YDL067C] and COX4 [YGL187C] and COX13 [YGL191W] and COX6 [YHR051W] and COX5B [YIL111W] and COX12 [YLR038C] and COX8 [YLR395C] and COX7 [YMR256C]) and CYC7 [YEL039C]).
- Formate [cytosol] + H [cytosol] + Ubiquinone_6 [mitochondrion] → CO2 [cytosol] + Ubiquinol_6 [mitochondrion]. Formate  dehydrogenase  cytosolicmitochondrial (EC 1.2.2.1), no gene assigned.
- H [cytosol] + Nicotinamide adenine dinucleotide reduced [cytosol] + Ubiquinone_6 [mitochondrion] → Nicotinamide adenine dinucleotide [cytosol] + Ubiquinol_6 [mitochondrion]. NADH dehydrogenase  cytosolicmitochondrial (EC 1.6.99.3), encoded by NDE1 [YMR145C] or NDE2 [YDL085W].
- H + Nicotinamide adenine dinucleotide reduced + Ubiquinone_6 → Nicotinamide adenine dinucleotide + Ubiquinol_6 in the mitochondrion. NADH dehydrogenase  mitochondrial (EC 1.6.99.3), encoded by NDI1 [YML120C] or ACP1 [YKL192C].
- H2O + Diphosphate → H + 2 Phosphate in the mitochondrion. Inorganic diphosphatase (EC 3.6.1.1), encoded by PPA2 [YMR267W].
- Flavin adenine dinucleotide reduced + Ubiquinone_6 ⇌ Flavin adenine dinucleotide oxidized + Ubiquinol_6 in the mitochondrion. Succinate dehydrogenase  ubiquinone 6   mitochondrial (EC 1.3.5.1), encoded by (SDH4 [YDR178W] and SDH3 [YKL141W] and SDH1 [YKL148C] and SDH2 [YLL041C]) or (SDH3 [YKL141W] and SDH1 [YKL148C] and SDH2 [YLL041C] and SHH4 [YLR164W]) or (SDH4 [YDR178W] and SDH1 [YKL148C] and SDH2 [YLL041C] and SHH3 [YMR118C]) or (SDH4 [YDR178W] and SDH9 [YJL045W] and SDH3 [YKL141W] and SDH2 [YLL041C]).
- H + Nicotinamide adenine dinucleotide phosphate reduced + Oxidized_thioredoxin → Nicotinamide adenine dinucleotide phosphate + Reduced_thioredoxin in the cytosol. Thioredoxin reductase (NADPH) (EC 1.6.4.5, 1.8.1.9), encoded by (TRR1 [YDR353W] and TRR1 [YDR353W]) or TRX1 [YLR043C] or (TRR1 [YDR353W] and TRX2 [YGR209C]).